Exchange/demand reaction in Homo sapiens (part 9 of 9)
Subsystem of Male whole body metabolic reconstruction, Harvetta. (Digital-Metabolic-Twin-Centre/gpuGEM), a genome-scale metabolic model of Homo sapiens. It holds 5740 reactions and 19 genes.

Boundary reactions, d, closed by default: L-alanylglycine; Carnosine; L-alanyl-L-leucine; L-alanyl-L-threonine; Amylopectin; "Amylose (n=300 repeat units, alpha-1,4-glc)"; D-Apiose; "Arabinan, polymer of 1,5-a-L-linked arabinofuranose units substituted by 1,3 or 1,2 linked branches, MW ~ 15000 Da (REF: www.meg... <Preview truncated at 128 characters>"; "Larch arabinogalactan, gal/ara 6:1, small amount of glcur, MW ~ 116000"; "Arabinoxylan, 30 xyl_D, 18 arab_L, 3 gal, 3 glc_D"; Arabinotriose; Arbutin; Arsenobetaine; Arsenite; Arsenate; "(2R,3R)-2,3-Butanediol"; 1-Butanol; Butanesulfonate; Cob(II)alamin; Cadmium; Cellobiose; Methane; Methanethiol; Choline sulfate; "N,N-diacetylchitobiose"; Trans-Cinnamate; Core 2; Core 3; Core 6; Chromate; Dimer GalNAc4S-GlcA; "Not degradable product CSABCPASE_A/B, Gal4S-Gal-Xyl-L-Ser-protein"; Dimer GalNAc4S-IdoA2S; Dimer GalNAc6S-GlcA; "Not degradable product CSABCPASE_C, Gal6S-Gal-Xyl-L-Ser-protein"; Crotonobetaine; Deoxyadenosine triphosphate; "Dextran 40, 1,6-alpha-D-Glucan"; Dextrin; "2,3-dihydroxicinnamic acid"; "3-(2,3-Dihydroxyphenyl)propanoate"; Dimethylsulfide; Dimethyl sulfoxide; Ethanesulfonate; Ferrichrome; Fucose 1-phosphate; Glucose 6-phosphate; D-Galactarate; Galactonic acid; "Carob galactomannan, Gal:Man ratio 22/78. 220 gal, 780 man assumed"; D-Galacturonate; "Glucosamine 2,6-sulfate"; Gamma-butyrobetaine; Glycolaldehyde; "Konjac glucomannan, MW 77,500 (PMID:17962981), Man:Glc ~ 2:1. -> 286 man, 143 glc_D"; Glutaric acid; Glycyl-L-asparagine; Glycyl-L-aspartate; Gly-Cys; Glycyl-L-glutamine; Glycyl-L-glutamate; Glycyl-L-methionine; Glycyl-L-tyrosine; Hydrogen; Hyaluronan Degradation Product 1; Hexanesulfonate; Hg2+; "Homogalacturonan, 100 galacturonate residues. Assumed to be methylated/ acetylated in every 5th residue. Citrus HG consists of 7... <Preview truncated at 128 characters>"; "Product AS3TASE_HS2, GlcN2S-IdoA-GlcNAc-GlcA-Gal-Gal-Xyl-L-Ser (protein)"; "Product GAM2STASE_HS3, GlcN-IdoA-GlcNAc-GlcA-Gal-Gal-Xyl-L-Ser (protein)"; "Product GLCNACASE_HS2, GlcA-GlcNAc-IdoA-Gal-Gal-Xyl-L-Ser (protein)"; "Product GLCAASE_HS, GlcNAc-IdoA-Gal-Gal-Xyl-L-Ser (protein)"; "Product GLCNACASE_HS3, IdoA-Gal-Gal-Xyl-L-Ser (protein)"; "Product IDOURASE_HS3, Gal-Gal-Xyl-L-Ser (protein)"; "Product 1 HEPARL1_e, IdoA-GlcN2,6diS-GlcA-GlcN2,3,6triS"; "Product 2 HEPARL1_e, IdoA2S-GlcN2,6diS-IdoA2S-GlcNAc3S-GlcA-Gal-Gal-Xyl-L-Ser (protein)"; "Product IDOURASE_HS1, GlcN2,6diS-GlcA-GlcN2,3,6triS"; "Product AS6TASE_HS1, GlcN2S-GlcA-GlcN2,3diS"; "Product AS3TASE_HS1, GlcN2S-GlcA-GlcN2S"; "Product GAM2STASE_HS2, GlcN-GlcA-GlcN"; "Product IS2TASE_HS1, IdoA-GlcN2,6diS-IdoA-GlcNAc3S-GlcA-Gal-Gal-Xyl-L-Ser (protein)"; "Product IDOURASE_HS2, GlcN2,6diS-IdoA-GlcNAc3S-GlcA-Gal-Gal-Xyl-L-Ser (protein)"; "Product AS6TASE_HS2, GlcN2S-IdoA-GlcNAc3S-GlcA-Gal-Gal-Xyl-L-Ser (protein)"; "Undegradable product GALASE_HS, Xyl-L-Ser (protein)"; L-Idonate; Indole; Inulin; Isethionic acid; Isobutyric acid; Isocaproic acid; Isovaleric acid; Isoprene; 3-Deoxy-D-manno-2-octulosonate; "Kestose (2 fru, 1 glc inulin-type fructo-oligosaccharide)"; "Kestopentaose (4 fru, 1 glc inulin-type fructo-oligosaccharide)"; "Kestotetraose (3 fru, 1 glc inulin-type fructo-oligosaccharide)"; Levan; Levanbiose; Levantriose; Levantetraose; "Lichenin from Icelandic moss, 170 glucose residues. DOI: 10.1039/JR9570001951"; Laminaribiose; "Laminarin (n=30 repeat units, beta -1,3 glc)"; L-lyxose; Mannose 6-phosphate; "Alpha-mannan, yeast, has a MW of about 25000 (PMID: 5461381), equals ~ 140 mannose units. ID according to iMM904"; "Mannotriose (beta-1,4)"; "TG(18:4(6Z,9Z,12Z,15Z)/18:1(9Z)/20:5(5Z,8Z,11Z,14Z,17Z))"; D-Methionine; L-methionyl-L-alanine; L-methionine-R-sulfoxide; L-Methionine Sulfoxide; Molybdate; 3-(n-Morpholino)Propanesulfonic Acid; Methanesulfonate; Nitrogen; Nitrous oxide; Nickel; Nitrate; Lead; "Pectic galactan (potato), gal: arab-L: rmn: galur = 78: 9: 4: 9 (www.megazyme.com). Assumed to consist of 100 sugars per macromo... <Preview truncated at 128 characters>"; Polysulfide; Desaminotyrosine; Pimelic acid; Phenylpropanoate; "Pullulan (n=1200 repeat units, alpha-1,4 and alph-1,6 bounds)"; Raffinose; "Wine rhamnogalacturonan II, MW ~ 5-10 kDa, 37% galur, 16% rmn, 3% fuc-L, 11% arab-L, 6% gal, 5% glcur, 4% 2omfuc, 3% 2omxyl, 6% ... <Preview truncated at 128 characters>"; "Potato rhamnogalacturonan I, MW assumed ~200000, 62 galur, 20 rmn, 12 gal, 3 arab-L, 1 xyl-D (www.megazyme.com, PMID: 16661590)"; L-Rhamnose; Sialyl-T Antigen; Salicin; Selenite; D-Serine; Stachyose; Sulfoacetate; Tetrathionate; Trimethylamine; Trimethylamine N-oxide; "Oat spelt xylan, MW 79200 (DOI: 10.1002/masy.200551405) = 528 xyl_D"; "Xyluglucan, PMID:16663672, Fry SC 1989. 600 glc_D, 360 xyl_D, 108 gal, 60 fuc_L, 6 arab_L"; Hydroxide; 1-Acyl-Sn-Glycero-3-Phosphocholine; Monoacylglycerol 2; "1,1-Dimethylbiguanide"; (24S)-24-Hydroxycholesterol-24glucuronide; (24S)-24-Hydroxycholesterol 3-sulfate; 7Alpha-Hydroxy-3-Oxo-4-Cholestenoic Acid Anion.

Boundary reactions, d, enters the system: 3-Methyl-2-Oxovaleric Acid; 4-Hydroxybenzoic acid; 5-Methyltetrahydrofolic acid; Heptaglutamyl Folate (Thf); L-Cystine; N-Acetyl-D-glucosamine; N-Acetylmannosamine; Adenine; L-Alanine; S-Adenosylmethionine; Arachidic acid; Arachidonic acid; L-Arginine; Ascorbic acid; L-Asparagine; L-Aspartic acid; Alpha-Tocopherol; Biotin; Butyric acid; Carnosine; B-Carotene; Cysteinylglycine; Choline; Cholesterol; Citric acid; Docosapentaenoic acid; Creatine; L-Carnitine; Docosahexaenoic acid; Cytosine; L-Cysteine; Deoxyadenosine; Capric acid; Deoxycytidine; Dodecanoic acid; "8,11,14-Eicosatrienoic acid"; Erucic acid; Behenic acid; Ethanol; Formaldehyde; Fe2+; Folic acid; D-Fructose; D-Galactose; L-Glutamine; L-Glutamic acid; Glycine; Glycerol; Guanosine; Oxidized glutathione; Glutathione; Guanine; Hydrogen Ion; Water; Hydrogen carbonate; Palmitic acid; Palmitoleic acid; L-Histidine; Histamine; Heptadecanoic acid; Iodide; L-Isoleucine; Potassium; Lanosterin; Alpha-Lactose; L-Leucine; Tetracosanoic acid; Linoleic acid; Alpha-Linolenic acid; L-Lysine; D-Maltose; L-Methionine; Menaquinone-7; Menaquinone-8; Sodium; Nicotinic acid; Niacinamide; Nitrite; Stearic acid; Oleic acid; Caprylic acid; Ornithine; L-Phenylalanine; Heme; Vitamin K1; Phosphate; Pantothenic acid; L-Proline; Pentadecanoic acid; Pyridoxamine; Pyridoxal; Pyridoxine; Vitamin A; D-Ribose; Riboflavin; Sorbitol; L-Serine; Sulfate; Spermidine; "Starch, Structure 1 (1,6-{7[1,4-Glc], 4[1,4-Glc]})"; Sucrose; Thiamine; L-Threonine; Thymidine; L-Tryptophan; Myristic acid; 9E-Tetradecenoic Acid (N-C14:1); L-Tyrosine; L-Valine; Vitamin D3; Xanthine; D-Xylose; D-Xylitol; 10-Formyltetrahydrofolate; 2-Ketobutyric acid; Eicosenoic acid; Acetic acid; Adenosine; D-Alanine; Cytidine; Deoxyguanosine; Elaidic acid; Fe3+; Formic acid; D-Glucose; Glycerol 3-phosphate; Hypoxanthine; Putrescine; Spermine; Tetrahydrofolic acid; Uracil; Uric acid; "1,2-Diacyl-sn-glycerol (dioctadecanoyl, n-C18:0)"; "Meso-2,6-Diaminoheptanedioate"; 2-Demethylmenaquinone 8; 4-Aminobenzoate; Adenosylcobalamin; adpcbl; Adenosine monophosphate; D-Arabinose; Calcium; Cob(I)alamin; Chorismate; Chloride ion; Cobalt; Cu2+; H2S; Magnesium; Mn2+; Nicotinamide ribotide.

Boundary reactions, d, enters the system: Ubiquinone-8; Siroheme; Zinc (II) ion; D-Mannitol; "Cellulose, chain length 500 glc_D assumed, DOI: 10.1002/anie.200460587"; "(11Z,14Z)-Icosadienoyl Coenzyme A".

Boundary reactions, sw, leaves the system: Water; p-Cresol; p-Cresol sulfate; L-Histidine; Sodium; L-Phenylalanine; Chloride ion; L-Tryptophan; L-Tyrosine; Ammonia; Fumaric acid; Urea; D-Glucose; L-Lactic acid; L-Threonine; Formic acid; Acetaldehyde; Urocanic acid; Sucrose; L-Proline; Choline; L-Serine; L-Cysteine; L-Aspartic acid; L-Methionine; Citrulline; L-Glutamic acid; Ornithine; Propylene glycol; "(S)-Propane-1,2-diol"; D-Lactic acid; L-Alanine; Glycerol; L-Arginine; L-Lysine; L-Leucine; L-Glutamine; L-Isoleucine; L-Valine; Glycine; Dimethylamine; Ethanol; Cis-Aconitate; Pyruvic acid; Acetoacetic acid; nacasp; "cis,cis-Muconic acid"; Taurine; L-Carnitine; Tyramine; 4-Hydroxyproline; Inosine; Uric acid; Azelaic acid; Sebacic acid; Suberic acid; Maltotriose.

Boundary reactions, mi, leaves the system: 2-Hydroxybutyric acid; Azelaic acid; cis-Aconitic acid; caprate; Acetic acid; Acetone; L-Acetylcarnitine; Adipic acid; Oxoglutaric acid; L-Alanine; Arachidic acid; Ascorbic acid; L-Asparagine; L-Aspartic acid; Hippuric acid; Butyric acid; Choline; Cholesterol; Citric acid; Creatine; L-Carnitine; Creatinine; Cytidine; Dodecanoic acid; Elaidic acid; Ethanolamine; Formic acid; D-Fructose; L-Fucose; Fumaric acid; Gluconolactone; Glycerophosphocholine; D-Galactose; D-Glucose; L-Glutamine; L-Glutamic acid; Betaine; Glycerol; Glyceric acid; L-Glyceric acid; Glycolic acid; L-Histidine; Hypoxanthine; L-Isoleucine; myo-Inositol; D-Lactic acid; Alpha-Lactose; L-Leucine; Linoleic acid; L-Lysine; L-lyxose; L-Malic acid; D-Maltose; D-Mannose; Methanol; D-Mannitol; Niacinamide; Stearic acid; Caprylic acid; Phosphatidylcholine; Phosphocreatine; L-Phenylalanine; Phosphate; Pantothenic acid; L-Proline; Pyruvic acid; Sorbitol; L-Sorbitol; L-Sorbose; Succinic acid; Sucrose; D-Tagatose; Taurine; L-Threonine; Trehalose; L-Tryptophan; Myristic acid; L-Tyrosine; updece; Urea; Uridine; L-Valine; D-Xylitol.